One subsystem of bin_006 (David-Lee86/min-com-choc), a genome-scale metabolic model of an organism or community that the file does not name: 4 reactions and 2 genes.

1. L-Histidine ammonia-lyase
   L-histidine → ammonium + urocanate  (cytosol)

2. 4,5-Dihydro-4-oxo-5-imidazolepropanoate hydro-lyase
   urocanate + H2O → 4-imidazolone-5-propanoate  (cytosol)

3. 4-imidazolone-5-propanoate amidohydrolase
   4-imidazolone-5-propanoate + H2O → N-formimino-L-glutamate  (cytosol)

4. N-Formimino-L-glutamate formiminohydrolase
   H2O + N-formimino-L-glutamate → L-glutamate + formamide  (cytosol)
   Genes: (bin_006_contig49_137463_137645_+) or (bin_006_contig49_136726_137409_+)

Subsystem: L-histidine degradation I